# Cardiolipin Biosynthesis CL(i-14:0/i-15:0/i-22:0/25:0) (PW450591)

Organism: Homo sapiens
Category: Metabolic

## Reactions among these elements
1. Dihydroxyacetone phosphate + NADH => Glycerol 3-phosphate + NAD; enzyme: Glycerol-3-phosphate dehydrogenase [NAD(+)], cytoplasmic (GPD1)
2. Isotetradecanoyl-CoA + Glycerol 3-phosphate => Coenzyme A + LysoPA(i-14:0/0:0); enzyme: Glycerol-3-phosphate acyltransferase (GPAM)
3. LysoPA(i-14:0/0:0) + Isopentadecanoyl-CoA => PA(i-14:0/i-15:0) + Coenzyme A; enzyme: 1-Acyl-sn-glycerol-3-phosphate acyltransferase epsilon (AGPAT5)
4. Cytidine triphosphate + PA(i-14:0/i-15:0) => Pyrophosphate + CDP-DG(i-14:0/i-15:0); enzyme: Phosphatidate cytidylyltransferase 2 (CDS2)
5. CDP-DG(i-14:0/i-15:0) + Glycerol 3-phosphate => PGP(i-14:0/i-15:0) + Cytidine monophosphate; enzyme: CDP-diacylglycerol--glycerol-3-phosphate 3-phosphatidyltransferase, mitochondrial (PGS1)

## Proteins
Glycerol-3-phosphate dehydrogenase [NAD(+)], cytoplasmic (GPD1, P21695); 1-Acyl-sn-glycerol-3-phosphate acyltransferase epsilon (AGPAT5, Q9NUQ2); Phosphatidate cytidylyltransferase 2 (CDS2, O95674); CDP-diacylglycerol--glycerol-3-phosphate 3-phosphatidyltransferase, mitochondrial (PGS1, Q32NB8); Phosphatidylglycerophosphatase and protein-tyrosine phosphatase 1 (PTPMT1, Q8WUK0); Cardiolipin synthase (CRLS1, Q9UJA2); Glycerol-3-phosphate acyltransferase

## Genes in the diagram
GPAM

## Metabolites
CDP-DG(i-14:0/i-15:0); Coenzyme A; Cytidine monophosphate; Cytidine triphosphate; Dihydroxyacetone phosphate; Glycerol 3-phosphate; Hydrogen Ion; Isopentadecanoyl-CoA; Isotetradecanoyl-CoA; LysoPA(i-14:0/0:0); NAD; NADH; PA(i-14:0/i-15:0); PG(16:0/16:0); PGP(i-14:0/i-15:0); Phosphate; Pyrophosphate; Water

## Description
Cardiolipin (CL) is an important component of the inner mitochondrial membrane where it constitutes about 20% of the total lipid composition. It is essential for the optimal function of numerous enzymes that are involved in mitochondrial energy metabolism (Wikipedia). Cardiolipin biosynthesis occurs mainly in the mitochondria, but there also exists an alternative synthesis route for CDP-diacylglycerol that takes place in the endoplasmic reticulum. This second route may supplement this pathway. All membrane-localized enzymes are coloured dark green in the image. First, dihydroxyacetone phosphate (or glycerone phosphate) from glycolysis is used by the cytosolic enzyme glycerol-3-phosphate dehydrogenase [NAD(+)] to synthesize sn-glycerol 3-phosphate. Second, the mitochondrial outer membrane enzyme glycerol-3-phosphate acyltransferase esterifies an acyl-group to the sn-1 position of sn-glycerol 3-phosphate to form 1-acyl-sn-glycerol 3-phosphate (lysophosphatidic acid or LPA). Third, the enzyme 1-acyl-sn-glycerol-3-phosphate acyltransferase converts LPA into phosphatidic acid (PA or 1,2-diacyl-sn-glycerol 3-phosphate) by esterifying an acyl-group to the sn-2 position of the glycerol backbone. PA is then transferred to the inner mitochondrial membrane to continue cardiolipin synthesis. Fourth, magnesium-dependent phosphatidate cytidylyltransferase catalyzes the conversion of PA into CDP-diacylglycerol. Fifth, CDP-diacylglycerol--glycerol-3-phosphate 3-phosphatidyltransferase synthesizes phosphatidylglycerophosphate (PGP). Sixth, phosphatidylglycerophosphatase and protein-tyrosine phosphatase dephosphorylates PGP to form phosphatidylglycerol (PG). Last, cardiolipin synthase catalyzes the synthesis of cardiolipin by transferring a phosphatidyl group from a second CDP-diacylglycerol to PG. It requires a divalent metal cation cofactor.

## References
PMID 16678169, PMID 21173190, PMID 22409430, PMID 16460752